curated_model_2017_09_19_13:24:49 (gulermalaria/iPfal17_curation): Glycosylphosphatidylinositol (GPI)-anchor biosynthesis
Organism: an organism or community that the file does not name
4 reactions and 2 genes.
The model file names no subsystems; reactions are grouped by the subsystem or pathway that their identifiers have in BiGG, VMH, KEGG or MetaCyc, so a group may be only a fragment of its pathway.

reaction | equation | compartment | EC | gene rule | PMID
PIACGT: Phosphatidylinositol N-acetylglucosaminyltransferase | phosphatidylinositol + UDP N acetyl D glucosamine -> N-Acetyl-D-glucosaminylphosphatidylinositol + H + UDP | cytoplasm | - | - | -
ACGPID: N-Acetylglucosaminylphosphatidylinositol deacetylase | N-Acetyl-D-glucosaminylphosphatidylinositol + H2O -> Acetate + D-glucosaminylphosphatidylinositol | cytoplasm | 3.5.1.89 | PFF1190c | -
GPIAT: Glucosaminylphosphatidyl inositol acetyltransferase | D-glucosaminylphosphatidylinositol + Palmitoyl CoA n C160CoA -> Coenzyme_A + lucosaminyl-acylphosphatidylinositol | cytoplasm | - | PFF0740c | -
GPIMTer_L: GlcN-acylPI mannosyltransferase, endoplasmic reticulum | 0.1 Dolichyl phosphate D-mannose + lucosaminyl-acylphosphatidylinositol -> 0.1 Dolichol_phosphate + H + mannosyl-glucosaminyl-acylphosphatidylinositiol | cytoplasm | - | - | -

Genes: PFF1190c, PFF0740c